AGORA2 Fusobacterium nucleatum subsp animalis 7 1: Reactions with no subsystem
Organism: Fusobacterium nucleatum subsp animalis 7 1
5 reactions and 1 gene.

1. ATP synthase (four protons for one ATP), periplasmatic
   ADP [cytosol] + 4 H+ [periplasm] + phosphate [cytosol] -> ATP [cytosol] + H2O [cytosol] + 3 H+ [cytosol]

2. NADH dehydrogenase (menaquinone-8 & 0 protons), EC 1.6.5.3
   H+ + Menaquinone 8 + NADH -> Menaquinol 8 + NAD+  (cytosol)
   Genes: 457405.3.peg.695
   MetaNetX MNXR83428

3. NADH dehydrogenase (ubiquinone-8 ), EC 1.6.5.3
   H+ + NADH + Ubiquinone-8 -> NAD+ + Ubiquinol-8  (cytosol)
   Genes: 457405.3.peg.695
   MetaNetX MNXR83430

4. NADH dehydrogenase (demethylmenaquinone-8 & 0 protons), EC 1.6.5.3
   2-Demethylmenaquinone 8 + H+ + NADH -> 2-Demethylmenaquinol 8 + NAD+  (cytosol)
   Genes: 457405.3.peg.695
   MetaNetX MNXR26765

5. biomass525
   0.0078094 acyl carrier protein + 0.092476 Peptidoglycan polymer (n subunits) + 0.50006 L-alanine + 0.0078094 S-Adenosyl-L-methionine + 0.28827 L-arginine + 0.23468 L-asparagine + 0.23468 L-aspartate + 40.1701 ATP + 0.0078094 calcium(2+) + 0.0078094 Chloride + 0.0078094 CoA + 0.0078094 Co2+ + 0.025039 core oligosaccharide lipid A + 0.12988 CTP + 0.0078094 Cu2+ + 0.08898 L-cysteine + 0.011747 dATP + 0.011747 dCTP + 0.011747 dGTP + DNA replication + 0.02504 dTDP-L-rhamnose + 0.011747 dTTP + 0.0078094 FAD + 0.0078094 Fe2+ + 0.0078094 Fe3+ + 0.25601 L-glutamine + 0.25601 L-glutamate + 0.5958 Glycine + 0.2091 GTP + 34.7965 H2O + 0.092623 L-histidine + 0.28255 L-isoleucine + 0.0078094 potassium + 0.02504 KDO(2)-lipid IV(A) with laurate + 0.43866 L-leucine + 0.33355 L-lysine + 0.14934 L-methionine + 0.0078094 magnesium + 0.0078094 Mn2+ + 0.0078094 NAD+ + 0.0078094 NADP+ + 0.18056 L-phenylalanine + 0.21543 L-proline + Protein biosynthesis + 0.0078094 Pyridoxal 5-phosphate + 0.0078094 Riboflavin + RNA transcription + 0.2097 L-serine + 0.0078094 sulfate + 0.24665 L-threonine + 0.055157 L-tryptophan + 0.13425 L-tyrosine + 0.092476 Undecaprenyl diphosphate + 0.14027 UTP + 0.4116 L-valine + 0.0078094 Zinc -> 0.092476 Peptidoglycan polymer (n-1 subunits) + 40 ADP + 0.0078094 apoprotein + Produced biomass + 40 H+ + 39.9922 phosphate + 0.6024 Diphosphate  (cytosol)